One subsystem of Model Exported from COBRA Toolbox (anvasquezre/cobrapy_pipeline), a genome-scale metabolic model of an organism or community that the file does not name: 10 reactions.
The model file names no subsystems; reactions are grouped by the subsystem or pathway that their identifiers have in BiGG, VMH, KEGG or MetaCyc, so a group may be only a fragment of its pathway.

reaction | equation | compartment | EC | gene rule | PMID
Glucose transport uniport | D-Glucose [periplasm] <=> D-Glucose [cytoplasm] | several | - | - | -
D lactate transport via proton symport (Peryplasm) | D-Lactate [periplasm] <=> D-Lactate [cytoplasm] | several | - | - | -
Acetate reversible transport via proton symport | Acetate [periplasm] <=> Acetate [cytoplasm] | several | - | - | -
Acetaldehyde reversible transport | Acetaldehyde [periplasm] <=> Acetaldehyde [cytoplasm] | several | - | - | -
Ethanol reversible transport via diffusion | Ethanol [periplasm] <=> Ethanol [cytoplasm] | several | - | - | -
Phosphate reversible transport via symport | Phosphate [periplasm] <=> Phosphate [cytoplasm] | several | - | - | -
H2O transport via diffusion | H2O [periplasm] <=> H2O [cytoplasm] | several | - | - | -
CO2 transporter via diffusion | CO2 [periplasm] <=> CO2 [cytoplasm] | several | - | - | -
Ammonia reversible transport | Ammonium [periplasm] <=> Ammonium [cytoplasm] | several | - | - | -
O2 transport diffusion | O2 [periplasm] <=> O2 [cytoplasm] | several | - | - | -

Subsystem: Transport, extracellular